One subsystem of AGORA2 Bacillus cereus AH820, a genome-scale metabolic model of Bacillus cereus AH820, version 2.01: 133 reactions and 44 genes (part 2 of 2).

reaction | equation | compartment | EC | gene rule | PMID
3-hydroxyacyl-CoA dehydratase (3-hydroxybutanoyl-CoA) | (S)-3-hydroxybutanoyl-CoA(4-) <=> crotonoyl-CoA(4-) + Water | cytosol | 4.2.1.17 | BCAH820_RS23075 or WP_002036184.1 or WP_000025004.1 or WP_000869341.1 or WP_000911293.1 or WP_000914178.1 or WP_000787370.1 | -
2-Methylprop-2-enoyl-CoA (2-Methylbut-2-enoyl-CoA) | 2-methylcrotonoyl-CoA(4-) + Water <=> (2S,3S)-3-hydroxy-2-methylbutanoyl-CoA(4-) | cytosol | 4.2.1.17 | (BCAH820_RS23075 or WP_002036184.1 or WP_000025004.1 or WP_000869341.1 or WP_000911293.1 or WP_000914178.1 or WP_000787370.1) or BCAH820_RS25495 | -
3-hydroxyacyl-CoA dehydrogenase (2-Methylacetoacetyl-CoA) | (2S,3S)-3-hydroxy-2-methylbutanoyl-CoA(4-) + Nicotinamide adenine dinucleotide <=> 2-methylacetoacetyl-CoA(4-) + proton + Nicotinamide adenine dinucleotide - reduced | cytosol | 1.1.1.35 | ((BCAH820_RS25495 or BCAH820_RS15225 or WP_000486388.1) and BCAH820_RS25495) or (WP_000486388.1 or BCAH820_RS15225 or BCAH820_RS25495) | -
Fatty-Acid- Coenzyme A Ligase (Tetradecanoate) | ATP + Coenzyme A + tetradecanoate (n-C14:0) => AMP + Diphosphate + Tetradecanoyl-CoA (n-C14:0CoA) | cytosol | 6.2.1.3 | WP_025388449.1 or WP_000282025.1 or BCAH820_RS15210 or BCAH820_RS17165 or BCAH820_RS04865 or WP_000980184.1 or BCAH820_RS13700 or BCAH820_RS23085 or WP_001055188.1 or BCAH820_RS18160 or BCAH820_RS09860 or BCAH820_RS05875 | -
C160 Fatty Acid Activation | ATP + Coenzyme A + Hexadecanoate (n-C16:0) => AMP + Palmitoyl-CoA (n-C16:0CoA) + Diphosphate | cytosol | 6.2.1.3 | (BCAH820_RS04865 or WP_000980184.1 or WP_025388449.1 or WP_000282025.1 or BCAH820_RS17165 or BCAH820_RS15210 or WP_001055188.1 or BCAH820_RS18160 or BCAH820_RS09860 or BCAH820_RS05875 or BCAH820_RS13700 or BCAH820_RS23085) or BCAH820_RS12875 | -
Fatty-Acid- Coenzyme A Ligase (Hexadecenoate) | ATP + Coenzyme A + Hexadecenoate (n-C16:1) <=> AMP + Hexadecenoyl-CoA (n-C16:1CoA) + Diphosphate | cytosol | - | WP_000282025.1 or WP_025388449.1 or BCAH820_RS15210 or BCAH820_RS17165 or BCAH820_RS04865 or WP_000980184.1 or BCAH820_RS13700 or BCAH820_RS23085 or BCAH820_RS18160 or WP_001055188.1 or BCAH820_RS09860 or BCAH820_RS05875 | -
C180 Fatty Acid Activation | ATP + Coenzyme A + octadecanoate (n-C18:0) => AMP + Diphosphate + Stearoyl-CoA (n-C18:0CoA) | cytosol | 6.2.1.3 | BCAH820_RS05875 or WP_001055188.1 or BCAH820_RS18160 or BCAH820_RS09860 or BCAH820_RS23085 or BCAH820_RS13700 or WP_000980184.1 or BCAH820_RS04865 or BCAH820_RS17165 or BCAH820_RS15210 or WP_000282025.1 or WP_025388449.1 | -
C181 Fatty Acid Activation | ATP + Coenzyme A + octadecenoate (n-C18:1) => AMP + Octadecenoyl-CoA (n-C18:1CoA) + Diphosphate | cytosol | 6.2.1.3 | WP_025388449.1 or WP_000282025.1 or BCAH820_RS17165 or BCAH820_RS15210 or BCAH820_RS04865 or WP_000980184.1 or BCAH820_RS13700 or BCAH820_RS23085 or BCAH820_RS18160 or WP_001055188.1 or BCAH820_RS09860 or BCAH820_RS05875 | -
fatty-acid--CoA ligase (ANTEISO15) | ATP + Coenzyme A + Fatty acid (Anteiso-C15:0) <=> fa4coa,Anteiso-C15:0 CoA Anteisopentadecanoyl-CoA + AMP + Diphosphate | cytosol | 6.2.1.3 | WP_000980184.1 or BCAH820_RS04865 or BCAH820_RS17165 or BCAH820_RS15210 or WP_000282025.1 or WP_025388449.1 or BCAH820_RS05875 or WP_001055188.1 or BCAH820_RS09860 or BCAH820_RS18160 or BCAH820_RS23085 or BCAH820_RS13700 | -
fatty-acid--CoA ligase (ANTEISO17) | ATP + Coenzyme A + Fatty acid (Anteiso-C17:0) <=> fa12coa,Anteiso-C17:0 CoA Anteisoheptadecanoyl-CoA + AMP + Diphosphate | cytosol | 6.2.1.3 | WP_000980184.1 or BCAH820_RS04865 or BCAH820_RS17165 or BCAH820_RS15210 or WP_000282025.1 or WP_025388449.1 or BCAH820_RS05875 or WP_001055188.1 or BCAH820_RS18160 or BCAH820_RS09860 or BCAH820_RS23085 or BCAH820_RS13700 | -
fatty-acid--CoA ligase (ISO14) | ATP + Coenzyme A + Fatty acid (Iso-C14:0) <=> AMP + fa1coa,Iso-C14:0 CoA Isotetradecanoyl-CoA + Diphosphate | cytosol | 6.2.1.3 | WP_025388449.1 or WP_000282025.1 or BCAH820_RS15210 or BCAH820_RS17165 or BCAH820_RS04865 or WP_000980184.1 or BCAH820_RS13700 or BCAH820_RS23085 or WP_001055188.1 or BCAH820_RS18160 or BCAH820_RS09860 or BCAH820_RS05875 | -
fatty-acid--CoA ligase (ISO15) | ATP + Coenzyme A + Fatty acid (Iso-C15:0) <=> AMP + fa3coa,Iso-C15:0 CoA Isopentadecanoyl-CoA + Diphosphate | cytosol | 6.2.1.3 | BCAH820_RS04865 or WP_000980184.1 or WP_000282025.1 or WP_025388449.1 or BCAH820_RS17165 or BCAH820_RS15210 or BCAH820_RS18160 or WP_001055188.1 or BCAH820_RS09860 or BCAH820_RS05875 or BCAH820_RS13700 or BCAH820_RS23085 | -
fatty-acid--CoA ligase (ISO16) | ATP + Coenzyme A + Fatty acid (iso-C16:0) <=> AMP + fa6coa,Iso-C16:0 CoA Isohexadecanoyl-CoA + Diphosphate | cytosol | 6.2.1.3 | BCAH820_RS23085 or BCAH820_RS13700 or BCAH820_RS05875 or BCAH820_RS18160 or WP_001055188.1 or BCAH820_RS09860 or BCAH820_RS17165 or BCAH820_RS15210 or WP_025388449.1 or WP_000282025.1 or WP_000980184.1 or BCAH820_RS04865 | -
fatty-acid--CoA ligase (ISO17) | ATP + Coenzyme A + Fatty acid (Iso-C17:0) <=> AMP + fa11coa, Iso-C17:0 CoA Isoheptadecanoyl-CoA + Diphosphate | cytosol | 6.2.1.3 | BCAH820_RS23085 or BCAH820_RS13700 or BCAH820_RS05875 or WP_001055188.1 or BCAH820_RS09860 or BCAH820_RS18160 or BCAH820_RS15210 or BCAH820_RS17165 or WP_000282025.1 or WP_025388449.1 or WP_000980184.1 or BCAH820_RS04865 | -
3-hydroxyacyl-CoA dehydrogenase (acetoacetyl-CoA) | Acetoacetyl-CoA + proton + Nicotinamide adenine dinucleotide - reduced <=> (S)-3-hydroxybutanoyl-CoA(4-) + Nicotinamide adenine dinucleotide | cytosol | 1.1.1.35 | ((WP_000486388.1 or BCAH820_RS15225 or BCAH820_RS25495) and BCAH820_RS25495) or (BCAH820_RS25495 or WP_000486388.1 or BCAH820_RS15225) | -
3-hydroxyacyl-CoA dehydrogenase (3-oxohexanoyl-CoA) | 3-Oxohexanoyl-CoA + proton + Nicotinamide adenine dinucleotide - reduced <=> (S)-3-Hydroxyhexanoyl-CoA + Nicotinamide adenine dinucleotide | cytosol | 1.1.1.35 | (BCAH820_RS25495 and (BCAH820_RS15225 or WP_000486388.1 or BCAH820_RS25495)) or (BCAH820_RS25495 or BCAH820_RS15225 or WP_000486388.1) | -
3-hydroxyacyl-CoA dehydrogenase (3-oxooctanoyl-CoA) | 3-Oxooctanoyl-CoA + proton + Nicotinamide adenine dinucleotide - reduced <=> (S)-3-Hydroxyoctanoyl-CoA + Nicotinamide adenine dinucleotide | cytosol | 1.1.1.35 | (BCAH820_RS25495 and (WP_000486388.1 or BCAH820_RS15225 or BCAH820_RS25495)) or (BCAH820_RS15225 or WP_000486388.1 or BCAH820_RS25495) | -
3-hydroxyacyl-CoA dehydratase (3-hydroxyoctanoyl-CoA) | (S)-3-Hydroxyoctanoyl-CoA <=> Water + trans-Oct-2-enoyl-CoA | cytosol | 4.2.1.17 | WP_000911293.1 or WP_000914178.1 or WP_000787370.1 or BCAH820_RS23075 or WP_002036184.1 or WP_000025004.1 or WP_000869341.1 | -
3-hydroxyacyl-CoA dehydrogenase (3-oxodecanoyl-CoA) | 3-Oxodecanoyl-CoA + proton + Nicotinamide adenine dinucleotide - reduced <=> (S)-3-Hydroxydecanoyl-CoA + Nicotinamide adenine dinucleotide | cytosol | 1.1.1.35 | ((BCAH820_RS15225 or WP_000486388.1 or BCAH820_RS25495) and BCAH820_RS25495) or (BCAH820_RS25495 or WP_000486388.1 or BCAH820_RS15225) | -
3-hydroxyacyl-CoA dehydratase (3-hydroxydecanoyl-CoA) | (S)-3-Hydroxydecanoyl-CoA <=> trans-Dec-2-enoyl-CoA + Water | cytosol | 4.2.1.17 | WP_002036184.1 or BCAH820_RS23075 or WP_000869341.1 or WP_000025004.1 or WP_000911293.1 or WP_000914178.1 or WP_000787370.1 | -
3-hydroxyacyl-CoA dehydrogenase (3-oxododecanoyl-CoA) | 3-Oxododecanoyl-CoA + proton + Nicotinamide adenine dinucleotide - reduced <=> (S)-3-Hydroxydodecanoyl-CoA + Nicotinamide adenine dinucleotide | cytosol | 1.1.1.35 | ((BCAH820_RS25495 or BCAH820_RS15225 or WP_000486388.1) and BCAH820_RS25495) or (WP_000486388.1 or BCAH820_RS15225 or BCAH820_RS25495) | -
3-hydroxyacyl-CoA dehydratase (3-hydroxydodecanoyl-CoA) | (S)-3-Hydroxydodecanoyl-CoA <=> trans-Dodec-2-enoyl-CoA + Water | cytosol | 4.2.1.17 | WP_000787370.1 or WP_000914178.1 or WP_000911293.1 or WP_000025004.1 or WP_000869341.1 or BCAH820_RS23075 or WP_002036184.1 | -
3-hydroxyacyl-CoA dehydrogenase (3-oxotetradecanoyl-CoA) | 3-Oxotetradecanoyl-CoA + proton + Nicotinamide adenine dinucleotide - reduced <=> (S)-3-Hydroxytetradecanoyl-CoA + Nicotinamide adenine dinucleotide | cytosol | 1.1.1.35 | ((BCAH820_RS25495 or WP_000486388.1 or BCAH820_RS15225) and BCAH820_RS25495) or (BCAH820_RS25495 or WP_000486388.1 or BCAH820_RS15225) | -
3-hydroxyacyl-CoA dehydratase (3-hydroxytetradecanoyl-CoA) | (S)-3-Hydroxytetradecanoyl-CoA <=> Water + trans-Tetradec-2-enoyl-CoA | cytosol | 4.2.1.17 | WP_000869341.1 or WP_000025004.1 or BCAH820_RS23075 or WP_002036184.1 or WP_000787370.1 or WP_000911293.1 or WP_000914178.1 | -
3-hydroxyacyl-CoA dehydrogenase (3-oxohexadecanoyl-CoA) | 3-oxopalmitoyl-CoA(4-) + proton + Nicotinamide adenine dinucleotide - reduced <=> (S)-3-Hydroxyhexadecanoyl-CoA + Nicotinamide adenine dinucleotide | cytosol | 1.1.1.35 | (BCAH820_RS25495 and (WP_000486388.1 or BCAH820_RS15225 or BCAH820_RS25495)) or (WP_000486388.1 or BCAH820_RS15225 or BCAH820_RS25495) | -
3-hydroxyacyl-CoA dehydratase (3-hydroxyhexadecanoyl-CoA) | (S)-3-Hydroxyhexadecanoyl-CoA <=> Water + trans-Hexadec-2-enoyl-CoA | cytosol | 4.2.1.17 | WP_000869341.1 or WP_000025004.1 or BCAH820_RS23075 or WP_002036184.1 or WP_000787370.1 or WP_000914178.1 or WP_000911293.1 | -
3-hydroxyadipyl-CoA dehydrogenase (NADH) | (3S)-3-Hydroxyadipyl-CoA + Nicotinamide adenine dinucleotide => proton + Nicotinamide adenine dinucleotide - reduced + 3-Oxoadipyl-CoA | cytosol | 1.1.1.35 | (BCAH820_RS25495 and (BCAH820_RS25495 or BCAH820_RS15225 or WP_000486388.1)) or (WP_000486388.1 or BCAH820_RS15225 or BCAH820_RS25495) | -
beta-ketoacyl-ACP synthase | Acetyl-ACP + proton + Malonyl-[acyl-carrier protein] => acyl carrier protein + Acetoacetyl-ACP + Carbon dioxide | cytosol | 2.3.1.41 | (BCAH820_RS06305 or BCAH820_RS09870) and BCAH820_RS06310 | -
3-oxoacyl-[acyl-carrier-protein] reductase (n-C4:0) | Acetoacetyl-ACP + proton + Nicotinamide adenine dinucleotide phosphate - reduced <=> (3R)-3-Hydroxyacyl-[acyl-carrier protein] + Nicotinamide adenine dinucleotide phosphate | cytosol | 1.1.1.100 | BCAH820_RS23595 or BCAH820_RS00970 or BCAH820_RS20090 or BCAH820_RS17780 or BCAH820_RS10010 or BCAH820_RS19235 | -
3-hydroxyacyl-[acyl-carrier-protein] dehydratase (n-C4:0) | (3R)-3-Hydroxyacyl-[acyl-carrier protein] => But-2-enoyl-[acyl-carrier protein] + Water | cytosol | 4.2.1.59 | - | -
enoyl-[acyl-carrier-protein] reductase (NADH) (n-C4:0) | But-2-enoyl-[acyl-carrier protein] + proton + Nicotinamide adenine dinucleotide - reduced => Butyryl-ACP (n-C4:0ACP) + Nicotinamide adenine dinucleotide | cytosol | 1.3.1.9 | BCAH820_RS06525 | -
3-oxoacyl-[acyl-carrier-protein] synthase (n-C6:0) | Butyryl-ACP (n-C4:0ACP) + proton + Malonyl-[acyl-carrier protein] => 3-Oxohexanoyl-[acyl-carrier protein] + acyl carrier protein + Carbon dioxide | cytosol | 2.3.1.41 | BCAH820_RS06310 and (BCAH820_RS09870 or BCAH820_RS06305) | -
3-oxoacyl-[acyl-carrier-protein] reductase (n-C6:0) | 3-Oxohexanoyl-[acyl-carrier protein] + proton + Nicotinamide adenine dinucleotide phosphate - reduced <=> (R)-3-Hydroxyhexanoyl-[acyl-carrier protein] + Nicotinamide adenine dinucleotide phosphate | cytosol | 1.1.1.100 | BCAH820_RS23595 or BCAH820_RS00970 or BCAH820_RS20090 or BCAH820_RS10010 or BCAH820_RS17780 or BCAH820_RS19235 | -
3-hydroxyacyl-[acyl-carrier-protein] dehydratase (n-C6:0) | (R)-3-Hydroxyhexanoyl-[acyl-carrier protein] => Water + trans-Hex-2-enoyl-[acyl-carrier protein] | cytosol | 4.2.1.59 | - | -
enoyl-[acyl-carrier-protein] reductase (NADH) (n-C6:0) | proton + Nicotinamide adenine dinucleotide - reduced + trans-Hex-2-enoyl-[acyl-carrier protein] => Hexanoyl-ACP (n-C6:0ACP) + Nicotinamide adenine dinucleotide | cytosol | 1.3.1.9 | BCAH820_RS06525 | -
3-oxoacyl-[acyl-carrier-protein] synthase (n-C8:0) | proton + Hexanoyl-ACP (n-C6:0ACP) + Malonyl-[acyl-carrier protein] => 3-Oxooctanoyl-[acyl-carrier protein] + acyl carrier protein + Carbon dioxide | cytosol | 2.3.1.41 | BCAH820_RS06310 and (BCAH820_RS09870 or BCAH820_RS06305) | -
3-oxoacyl-[acyl-carrier-protein] reductase (n-C8:0) | 3-Oxooctanoyl-[acyl-carrier protein] + proton + Nicotinamide adenine dinucleotide phosphate - reduced <=> (R)-3-Hydroxyoctanoyl-[acyl-carrier protein] + Nicotinamide adenine dinucleotide phosphate | cytosol | 1.1.1.100 | BCAH820_RS10010 or BCAH820_RS20090 or BCAH820_RS17780 or BCAH820_RS19235 or BCAH820_RS23595 or BCAH820_RS00970 | -
3-hydroxyacyl-[acyl-carrier-protein] dehydratase (n-C8:0) | (R)-3-Hydroxyoctanoyl-[acyl-carrier protein] => Water + trans-Oct-2-enoyl-[acyl-carrier protein] | cytosol | 4.2.1.59 | - | -
enoyl-[acyl-carrier-protein] reductase (NADH) (n-C8:0) | proton + Nicotinamide adenine dinucleotide - reduced + trans-Oct-2-enoyl-[acyl-carrier protein] => Nicotinamide adenine dinucleotide + Octanoyl-ACP (n-C8:0ACP) | cytosol | 1.3.1.9 | BCAH820_RS06525 | -
3-oxoacyl-[acyl-carrier-protein] synthase (n-C10:0) | proton + Malonyl-[acyl-carrier protein] + Octanoyl-ACP (n-C8:0ACP) => 3-Oxodecanoyl-[acyl-carrier protein] + acyl carrier protein + Carbon dioxide | cytosol | 2.3.1.41 | (BCAH820_RS09870 or BCAH820_RS06305) and BCAH820_RS06310 | -
3-oxoacyl-[acyl-carrier-protein] reductase (n-C10:0) | 3-Oxodecanoyl-[acyl-carrier protein] + proton + Nicotinamide adenine dinucleotide phosphate - reduced <=> (R)-3-Hydroxydecanoyl-[acyl-carrier protein] + Nicotinamide adenine dinucleotide phosphate | cytosol | 1.1.1.100 | BCAH820_RS00970 or BCAH820_RS23595 or BCAH820_RS19235 or BCAH820_RS20090 or BCAH820_RS10010 or BCAH820_RS17780 | -
3-hydroxyacyl-[acyl-carrier-protein] dehydratase (n-C10:0) | (R)-3-Hydroxydecanoyl-[acyl-carrier protein] => Water + trans-Dec-2-enoyl-[acyl-carrier protein] | cytosol | 4.2.1.59 | - | -
enoyl-[acyl-carrier-protein] reductase (NADH) (n-C10:0) | proton + Nicotinamide adenine dinucleotide - reduced + trans-Dec-2-enoyl-[acyl-carrier protein] => Decanoyl-ACP (n-C10:0ACP) + Nicotinamide adenine dinucleotide | cytosol | 1.3.1.9 | BCAH820_RS06525 | -
3-oxoacyl-[acyl-carrier-protein] synthase (n-C12:0) | Decanoyl-ACP (n-C10:0ACP) + proton + Malonyl-[acyl-carrier protein] => 3-Oxododecanoyl-[acyl-carrier protein] + acyl carrier protein + Carbon dioxide | cytosol | 2.3.1.41 | BCAH820_RS06310 and (BCAH820_RS09870 or BCAH820_RS06305) | -
3-oxoacyl-[acyl-carrier-protein] reductase (n-C12:0) | 3-Oxododecanoyl-[acyl-carrier protein] + proton + Nicotinamide adenine dinucleotide phosphate - reduced <=> (R)-3-Hydroxydodecanoyl-[acyl-carrier protein] + Nicotinamide adenine dinucleotide phosphate | cytosol | 1.1.1.100 | BCAH820_RS23595 or BCAH820_RS00970 or BCAH820_RS10010 or BCAH820_RS20090 or BCAH820_RS17780 or BCAH820_RS19235 | -
3-hydroxyacyl-[acyl-carrier-protein] dehydratase (n-C12:0) | (R)-3-Hydroxydodecanoyl-[acyl-carrier protein] => Water + trans-Dodec-2-enoyl-[acyl-carrier protein] | cytosol | 4.2.1.59 | - | -
enoyl-[acyl-carrier-protein] reductase (NADH) (n-C12:0) | proton + Nicotinamide adenine dinucleotide - reduced + trans-Dodec-2-enoyl-[acyl-carrier protein] => Dodecanoyl-ACP (n-C12:0ACP) + Nicotinamide adenine dinucleotide | cytosol | 1.3.1.9 | BCAH820_RS06525 | -
3-oxoacyl-[acyl-carrier-protein] synthase (n-C14:0) | Dodecanoyl-ACP (n-C12:0ACP) + proton + Malonyl-[acyl-carrier protein] => 3-Oxotetradecanoyl-[acyl-carrier protein] + acyl carrier protein + Carbon dioxide | cytosol | 2.3.1.41 | BCAH820_RS06310 and (BCAH820_RS09870 or BCAH820_RS06305) | -
3-oxoacyl-[acyl-carrier-protein] reductase (n-C14:0) | 3-Oxotetradecanoyl-[acyl-carrier protein] + proton + Nicotinamide adenine dinucleotide phosphate - reduced <=> (R)-3-Hydroxytetradecanoyl-[acyl-carrier protein] + Nicotinamide adenine dinucleotide phosphate | cytosol | 1.1.1.100 | BCAH820_RS00970 or BCAH820_RS23595 or BCAH820_RS19235 or BCAH820_RS20090 or BCAH820_RS17780 or BCAH820_RS10010 | -
3-hydroxyacyl-[acyl-carrier-protein] dehydratase (n-C14:0) | (R)-3-Hydroxytetradecanoyl-[acyl-carrier protein] => Water + trans-Tetradec-2-enoyl-[acyl-carrier protein] | cytosol | 4.2.1.59 | - | -
enoyl-[acyl-carrier-protein] reductase (NADH) (n-C14:0) | proton + Nicotinamide adenine dinucleotide - reduced + trans-Tetradec-2-enoyl-[acyl-carrier protein] => Myristoyl-ACP (n-C14:0ACP) + Nicotinamide adenine dinucleotide | cytosol | 1.3.1.9 | BCAH820_RS06525 | -
3-oxoacyl-[acyl-carrier-protein] synthase (n-C16:0) | proton + Malonyl-[acyl-carrier protein] + Myristoyl-ACP (n-C14:0ACP) => 3-Oxohexadecanoyl-[acyl-carrier protein] + acyl carrier protein + Carbon dioxide | cytosol | 2.3.1.41 | (BCAH820_RS06305 or BCAH820_RS09870) and BCAH820_RS06310 | -
3-oxoacyl-[acyl-carrier-protein] reductase (n-C16:0) | 3-Oxohexadecanoyl-[acyl-carrier protein] + proton + Nicotinamide adenine dinucleotide phosphate - reduced <=> R-3-hydroxypalmitoyl-[acyl-carrier protein] + Nicotinamide adenine dinucleotide phosphate | cytosol | 1.1.1.100 | BCAH820_RS00970 or BCAH820_RS23595 or BCAH820_RS19235 or BCAH820_RS20090 or BCAH820_RS10010 or BCAH820_RS17780 | -
3-hydroxyacyl-[acyl-carrier-protein] dehydratase (n-C16:0) | R-3-hydroxypalmitoyl-[acyl-carrier protein] => Water + trans-Hexadec-2-enoyl-[acyl-carrier protein] | cytosol | 4.2.1.59 | - | -
enoyl-[acyl-carrier-protein] reductase (NADH) (n-C16:0) | proton + Nicotinamide adenine dinucleotide - reduced + trans-Hexadec-2-enoyl-[acyl-carrier protein] => Nicotinamide adenine dinucleotide + Palmitoyl-ACP (n-C16:0ACP) | cytosol | 1.3.1.9 | BCAH820_RS06525 | -
3-oxoacyl-[acyl-carrier-protein] synthase (n-C18:0) | proton + Malonyl-[acyl-carrier protein] + Palmitoyl-ACP (n-C16:0ACP) => 3-Oxooctadecanoyl-[acyl-carrier protein] + acyl carrier protein + Carbon dioxide | cytosol | 2.3.1.41 | (BCAH820_RS06305 or BCAH820_RS09870) and BCAH820_RS06310 | -
3-oxoacyl-[acyl-carrier-protein] reductase (n-C18:0) | 3-Oxooctadecanoyl-[acyl-carrier protein] + proton + Nicotinamide adenine dinucleotide phosphate - reduced <=> (R)-3-Hydroxyoctadecanoyl-[acyl-carrier protein] + Nicotinamide adenine dinucleotide phosphate | cytosol | 1.1.1.100 | BCAH820_RS19235 or BCAH820_RS10010 or BCAH820_RS20090 or BCAH820_RS17780 or BCAH820_RS00970 or BCAH820_RS23595 | -
3-hydroxyacyl-[acyl-carrier-protein] dehydratase (n-C18:0) | (R)-3-Hydroxyoctadecanoyl-[acyl-carrier protein] => Water + trans-octadec-2-enoyl-[acyl-carrier protein] | cytosol | 4.2.1.59 | - | -
enoyl-[acyl-carrier-protein] reductase (NADH) (n-C18:0) | proton + Nicotinamide adenine dinucleotide - reduced + trans-octadec-2-enoyl-[acyl-carrier protein] => Nicotinamide adenine dinucleotide + Octadecanoyl-ACP (n-C18:0ACP) | cytosol | 1.3.1.9 | BCAH820_RS06525 | -
Palmitoyl Coenzyme A Hydrolase | arachidyl coenzyme A + Water <=> arachidate + Coenzyme A + proton | cytosol | - | WP_000393465.1 or WP_000495810.1 or WP_000822747.1 or BCAH820_RS23030 | -
Palmitoyl Coenzyme A Hydrolase | docosanoylcoa + Water <=> Coenzyme A + Behenic acid + proton | cytosol | - | BCAH820_RS28535 or WP_000053340.1 | -
Palmitoyl Coenzyme A Hydrolase | Water + tetracosanoyl-CoA (n-C24:0CoA) <=> Coenzyme A + proton + lignocerate | cytosol | 3.1.2.2 | BCAH820_RS28535 or WP_000053340.1 | -
RE3237 | Water + nervonyl coenzyme A <=> Coenzyme A + proton + nervonate | cytosol | - | WP_000053340.1 or BCAH820_RS28535 | -
RE3238 | 11-cis-eicosenoyl-CoA + Water <=> Eicosenoic acid + Coenzyme A + proton | cytosol | - | BCAH820_RS28535 or WP_000053340.1 | -
RE3239 | cis-13-docosenoyl-CoA + Water <=> Coenzyme A + docosenoic acid (C22:1) + proton | cytosol | - | WP_000053340.1 or BCAH820_RS28535 | -

Subsystem: Fatty acid synthesis